One subsystem of ecoli_k12_genome (kshitijtandon/fisabio-gapseq-workshop), a genome-scale metabolic model of an organism or community that the file does not name: 5 reactions and 1 gene.

- 2 S-Adenosyl-L-methionine + UroporphyrinogenIII <=> H+ + 2 S-Adenosyl-homocysteine + Precorrin 2 in the cytosol. S-Adenosyl-L-methionine:uroporphyrin-III C-methyltransferase (EC 2.1.1.107), encoded by NP_417827.1.
- S-Adenosyl-L-methionine + UroporphyrinogenIII <=> H+ + S-Adenosyl-homocysteine + Precorrin 1 in the cytosol. S-adenosyl-L-methionine:uroporphyrinogen-III C-methyltransferase (EC 2.1.1.107), encoded by NP_417827.1.
- S-Adenosyl-L-methionine + Precorrin 1 <=> S-Adenosyl-homocysteine + Precorrin 2 in the cytosol. S-adenosyl-L-methionine:precorrin-1 C-methyltransferase (EC 2.1.1.107), encoded by NP_417827.1.
- NAD + Precorrin 2 => 2 H+ + NADH + Sirohydrochlorin in the cytosol. S-Adenosyl-L-methionine:uroporphyrin-III C-methyltransferase (EC 1.3.1.76), encoded by NP_417827.1.
- Fe2+ + Sirohydrochlorin => 2 H+ + Siroheme in the cytosol. S-Adenosyl-L-methionine:uroporphyrin-III C-methyltransferase (EC 4.99.1.4), encoded by NP_417827.1.

Subsystem: siroheme biosynthesis